Lactobacillus salivarius strain KLW005 (Tjmoutinho/Lactobacillus): Phenylalanine metabolism
Organism: Ligilactobacillus salivarius
4 reactions and 4 genes.
The model file names no subsystems; reactions are grouped by the subsystem or pathway that their identifiers have in BiGG, VMH, KEGG or MetaCyc, so a group may be only a fragment of its pathway.

1. 2-phenylacetamide amidohydrolase, EC 3.5.1.4
   H2O + H+ + 2-Phenylacetamide <=> NH3 + PACT  (cytosol)
   Genes: 1624_.SBML_DOT__peg_._333

2. acetaldehyde:NAD+ oxidoreductase (CoA-acetylating), EC 1.2.1.10
   NAD + CoA + Acetaldehyde <=> NADH + Acetyl-CoA + H+  (cytosol)
   Genes: 1624_.SBML_DOT__peg_._314

3. (S)-3-hydroxyacyl-CoA:NAD+ oxidoreductase, EC 1.1.1.157, 1.1.1.35
   NAD + 4 H+ + (3S)-3-Hydroxyadipyl-CoA <=> NADH + 3-Oxoadipyl-CoA  (cytosol)
   Genes: 1624_.SBML_DOT__peg_._998 or 1624_.SBML_DOT__peg_._998

4. L-Phenylalanine:2-oxoglutarate aminotransferase, EC 2.6.1.1, 2.6.1.5, 2.6.1.57
   2-Oxoglutarate + L-Phenylalanine <=> L-Glutamate + Phenylpyruvate  (cytosol)
   Genes: 1624_.SBML_DOT__peg_._240